A KEGG organism pathway
Organism: Acinetobacter baumannii AB5075-UW (Prokaryotes > Bacteria > other Gammaproteobacteria > Acinetobacter) (part 1 of 2)
The steps and any description are KEGG's general ones. This genome's genes are matched to them by orthology.

## Reaction sequence 1
1) Benzoate <=> (1R,6S)-1,6-Dihydroxycyclohexa-2,4-diene-1-carboxylate. Benzoate + NADH + H+ + Oxygen <=> (1R,6S)-1,6-Dihydroxycyclohexa-2,4-diene-1-carboxylate + NAD+ (R05621, EC 1.14.12.10). Catalysed by benzoate/toluate 1,2-dioxygenase subunit alpha: benA (ABUW_2710); benzoate/toluate 1,2-dioxygenase subunit beta: benB (ABUW_2711); benzoate/toluate 1,2-dioxygenase reductase component: benC (ABUW_2712).
2) (1R,6S)-1,6-Dihydroxycyclohexa-2,4-diene-1-carboxylate <=> Catechol. (1R,6S)-1,6-Dihydroxycyclohexa-2,4-diene-1-carboxylate + NAD+ <=> Catechol + NADH + CO2 + H+ (R00813, EC 1.3.1.25). Catalysed by dihydroxycyclohexadiene carboxylate dehydrogenase: benD (ABUW_2713).
3) New starting compound: Toluate <=> cis-1,2-Dihydroxy-4-methylcyclohexa-3,5-diene-1-carboxylate. Toluate + Oxygen + NADH + H+ <=> cis-1,2-Dihydroxy-4-methylcyclohexa-3,5-diene-1-carboxylate + NAD+ (R05290, EC 1.14.12.-). Catalysed by benzoate/toluate 1,2-dioxygenase subunit alpha: benA; benzoate/toluate 1,2-dioxygenase subunit beta: benB; benzoate/toluate 1,2-dioxygenase reductase component: benC.
4) cis-1,2-Dihydroxy-4-methylcyclohexa-3,5-diene-1-carboxylate <=> 4-Methylcatechol. cis-1,2-Dihydroxy-4-methylcyclohexa-3,5-diene-1-carboxylate + NAD+ <=> 4-Methylcatechol + CO2 + NADH + H+ (R05292, EC 1.3.1.67). Catalysed by dihydroxycyclohexadiene carboxylate dehydrogenase: benD.
5) New starting compound: o-Toluate <=> 1,2-Dihydroxy-6-methylcyclohexa-3,5-dienecarboxylate. o-Toluate + Oxygen + NADH + H+ <=> 1,2-Dihydroxy-6-methylcyclohexa-3,5-dienecarboxylate + NAD+ (R05428, EC 1.14.12.-). Catalysed by benzoate/toluate 1,2-dioxygenase subunit alpha: benA; benzoate/toluate 1,2-dioxygenase subunit beta: benB; benzoate/toluate 1,2-dioxygenase reductase component: benC.
6) 1,2-Dihydroxy-6-methylcyclohexa-3,5-dienecarboxylate <=> 2,3-Dihydroxytoluene. 1,2-Dihydroxy-6-methylcyclohexa-3,5-dienecarboxylate + NAD+ <=> 2,3-Dihydroxytoluene + NADH + CO2 + H+ (R05314, EC 1.3.1.68). Catalysed by dihydroxycyclohexadiene carboxylate dehydrogenase: benD.
7) New starting compound: m-Methylbenzoate <=> 1,6-Dihydroxy-5-methylcyclohexa-2,4-dienecarboxylate. m-Methylbenzoate + NADH + Oxygen + H+ <=> 1,6-Dihydroxy-5-methylcyclohexa-2,4-dienecarboxylate + NAD+ (R05665, EC 1.14.12.-). Catalysed by benzoate/toluate 1,2-dioxygenase subunit alpha: benA; benzoate/toluate 1,2-dioxygenase subunit beta: benB; benzoate/toluate 1,2-dioxygenase reductase component: benC.
8) 1,6-Dihydroxy-5-methylcyclohexa-2,4-dienecarboxylate <=> 2,3-Dihydroxytoluene. 1,6-Dihydroxy-5-methylcyclohexa-2,4-dienecarboxylate + NAD+ <=> 2,3-Dihydroxytoluene + CO2 + NADH + H+ (R05309, EC 1.3.1.-). Catalysed by dihydroxycyclohexadiene carboxylate dehydrogenase: benD.

## Reaction sequence 2
1) Oxaloacetate + Propanoyl-CoA <=> 2-Methylcitrate. 2-Methylcitrate + CoA <=> Propanoyl-CoA + Oxaloacetate + H2O (R00931, EC 2.3.3.5). Catalysed by 2-methylcitrate synthase: prpC (ABUW_3807).
2) 2-Methylcitrate <=> 2-Methyl-trans-aconitate. 2-Methylcitrate <=> 2-Methyl-trans-aconitate + H2O (R11263, EC 4.2.1.117). Catalysed by 2-methylcitrate dehydratase (2-methyl-trans-aconitate forming): acnD (ABUW_3806).
3) 2-Methyl-trans-aconitate <=> (Z)-But-2-ene-1,2,3-tricarboxylate (R11264, EC 5.3.3.-). Catalysed by 2-methylaconitate isomerase: prpF (ABUW_0818).
4) (Z)-But-2-ene-1,2,3-tricarboxylate <=> (2S,3R)-3-Hydroxybutane-1,2,3-tricarboxylate. (2S,3R)-3-Hydroxybutane-1,2,3-tricarboxylate <=> (Z)-But-2-ene-1,2,3-tricarboxylate + H2O (R04425, EC 4.2.1.99). Catalysed by aconitate hydratase 2 / 2-methylisocitrate dehydratase: acnB (ABUW_1593); aconitate hydratase A / 2-methylisocitrate dehydratase: acnA (ABUW_3346).
5) (2S,3R)-3-Hydroxybutane-1,2,3-tricarboxylate <=> Succinate. (2S,3R)-3-Hydroxybutane-1,2,3-tricarboxylate <=> Pyruvate + Succinate (R00409, EC 4.1.3.30). Catalysed by isocitrate/methylisocitrate lyase: aceA (ABUW_2888); methylisocitrate lyase: prpB (ABUW_3808).
6) Succinate <=> Fumarate. Quinone + Succinate <=> Hydroquinone + Fumarate (R02164, EC 1.3.5.1). Catalysed by succinate dehydrogenase flavoprotein subunit: sdhA (ABUW_0870); succinate dehydrogenase iron-sulfur subunit: sdhB (ABUW_0871); succinate dehydrogenase cytochrome b subunit: sdhC (ABUW_0868); succinate dehydrogenase membrane anchor subunit: sdhD (ABUW_0869).
7) Fumarate <=> (S)-Malate. (S)-Malate <=> Fumarate + H2O (R01082, EC 4.2.1.2). Catalysed by fumarate hydratase, class I: fumA (ABUW_3397); fumarate hydratase, class II: fumC (ABUW_1722).
8) (S)-Malate <=> Oxaloacetate. (S)-Malate + NAD+ <=> Oxaloacetate + NADH + H+ (R00342, EC 1.1.1.37). Catalysed by malate dehydrogenase: mdh (ABUW_0467). Alternatively: (S)-Malate + Quinone <=> Oxaloacetate + Hydroquinone (R00361, EC 1.1.5.4). Catalysed by malate dehydrogenase (quinone): mqo (ABUW_2973).

## Reaction sequence 3
1) D-Fructose 6-phosphate + D-Glyceraldehyde 3-phosphate <=> D-Erythrose 4-phosphate + D-Xylulose 5-phosphate (R01067, EC 2.2.1.1). Catalysed by transketolase: tkt (ABUW_2295), ABUW_2927, ABUW_2928.
2) D-Erythrose 4-phosphate + D-Fructose 6-phosphate <=> Sedoheptulose 7-phosphate + D-Glyceraldehyde 3-phosphate. Sedoheptulose 7-phosphate + D-Glyceraldehyde 3-phosphate <=> D-Erythrose 4-phosphate + D-Fructose 6-phosphate (R08575, EC 2.2.1.2). Catalysed by transaldolase: tal (ABUW_1671).
3) Sedoheptulose 7-phosphate + D-Glyceraldehyde 3-phosphate <=> D-Ribose 5-phosphate + D-Xylulose 5-phosphate (R01641, EC 2.2.1.1). Catalysed by transketolase: tkt, ABUW_2927, ABUW_2928.
4) D-Xylulose 5-phosphate <=> D-Ribulose 5-phosphate. D-Ribulose 5-phosphate <=> D-Xylulose 5-phosphate (R01529, EC 5.1.3.1). Catalysed by ribulose-phosphate 3-epimerase: rpe (ABUW_3231).
5) D-Ribulose 5-phosphate <=> D-Ribose 5-phosphate. D-Ribose 5-phosphate <=> D-Ribulose 5-phosphate (R01056, EC 5.3.1.6). Catalysed by ribose 5-phosphate isomerase A: rpiA (ABUW_1807).

## Reaction sequence 4
1) Catechol <=> cis,cis-Muconate. Catechol + Oxygen <=> cis,cis-Muconate (R00817, EC 1.13.11.1). Catalysed by catechol 1,2-dioxygenase: catA (ABUW_1875).
2) cis,cis-Muconate <=> (S)-5-Oxo-2,5-dihydrofuran-2-acetate (R06989, EC 5.5.1.1). Catalysed by muconate cycloisomerase: catB (ABUW_1877).
3) (S)-5-Oxo-2,5-dihydrofuran-2-acetate <=> 2-Oxo-2,3-dihydrofuran-5-acetate (R06990, EC 5.3.3.4). Catalysed by muconolactone D-isomerase: catC (ABUW_1876).
4) 2-Oxo-2,3-dihydrofuran-5-acetate <=> 3-Oxoadipate. 2-Oxo-2,3-dihydrofuran-5-acetate + H2O <=> 3-Oxoadipate (R02991, EC 3.1.1.24). Catalysed by 3-oxoadipate enol-lactonase: pcaD1 (ABUW_1835), pcaD2 (ABUW_1871).

## Reaction sequence 5
1) Anthranilate <=> Catechol. Anthranilate + Oxygen + NADH + H+ <=> Catechol + Ammonia + CO2 + NAD+ (R00823, EC 1.14.12.1). Catalysed by anthranilate 1,2-dioxygenase (deaminating, decarboxylating) large subunit: antA (ABUW_2081); anthranilate 1,2-dioxygenase (deaminating, decarboxylating) small subunit: antB (ABUW_2082); anthranilate 1,2-dioxygenase reductase component: antC (ABUW_2083). Alternatively: Anthranilate + Oxygen + NADPH + H+ <=> Catechol + Ammonia + CO2 + NADP+ (R00825, EC 1.14.12.1). Catalysed by anthranilate 1,2-dioxygenase (deaminating, decarboxylating) large subunit: antA; anthranilate 1,2-dioxygenase (deaminating, decarboxylating) small subunit: antB; anthranilate 1,2-dioxygenase reductase component: antC.

## Reaction sequence 6
1) Acetyl-CoA <=> Acetyl phosphate. Acetyl-CoA + Orthophosphate <=> CoA + Acetyl phosphate (R00230, EC 2.3.1.8). Catalysed by phosphate acetyltransferase: pta (ABUW_3396).
2) Acetyl phosphate <=> Acetate. ATP + Acetate <=> ADP + Acetyl phosphate (R00315, EC 2.7.2.1). Catalysed by acetate kinase: ackA (ABUW_3395).

## Reaction sequence 7 (genes listed for only part of it)
1) CO2 + D-Ribulose 1,5-bisphosphate <=> 3-Phospho-D-glycerate. Reaction R00024. No gene is listed for this step.
2) 3-Phospho-D-glycerate <=> 3-Phospho-D-glyceroyl phosphate. ATP + 3-Phospho-D-glycerate <=> ADP + 3-Phospho-D-glyceroyl phosphate (R01512, EC 2.7.2.3). Catalysed by phosphoglycerate kinase: pgk (ABUW_2271).
3) 3-Phospho-D-glyceroyl phosphate <=> D-Glyceraldehyde 3-phosphate. D-Glyceraldehyde 3-phosphate + Orthophosphate + NAD+ <=> 3-Phospho-D-glyceroyl phosphate + NADH + H+ (R01061, EC 1.2.1.12). Catalysed by glyceraldehyde 3-phosphate dehydrogenase (phosphorylating): gap (ABUW_1050), epd (ABUW_2747).
4) D-Glyceraldehyde 3-phosphate <=> Glycerone phosphate (R01015, EC 5.3.1.1). Catalysed by triosephosphate isomerase (TIM): tpiA (ABUW_3548).
5) D-Glyceraldehyde 3-phosphate + Glycerone phosphate <=> D-Fructose 1,6-bisphosphate. D-Fructose 1,6-bisphosphate <=> Glycerone phosphate + D-Glyceraldehyde 3-phosphate (R01068, EC 4.1.2.13). Catalysed by fructose-bisphosphate aldolase, class II: fba (ABUW_2269).
6) D-Fructose 1,6-bisphosphate <=> D-Fructose 6-phosphate. D-Fructose 1,6-bisphosphate + H2O <=> D-Fructose 6-phosphate + Orthophosphate (R00762, EC 3.1.3.11). Catalysed by fructose-1,6-bisphosphatase I: fbp1 (ABUW_0990).
7) D-Fructose 6-phosphate + D-Glyceraldehyde 3-phosphate <=> D-Erythrose 4-phosphate + D-Xylulose 5-phosphate. Reaction R01067 (tkt, ABUW_2927, ABUW_2928), as in step 1 of reaction sequence 3.
8) D-Erythrose 4-phosphate + Glycerone phosphate <=> Sedoheptulose 1,7-bisphosphate. Sedoheptulose 1,7-bisphosphate <=> Glycerone phosphate + D-Erythrose 4-phosphate (R01829, EC 4.1.2.13). Catalysed by fructose-bisphosphate aldolase, class II: fba.
9) From the product of step 7: D-Erythrose 4-phosphate + D-Fructose 6-phosphate <=> Sedoheptulose 7-phosphate + D-Glyceraldehyde 3-phosphate. Reaction R08575 (tal), as in step 2 of reaction sequence 3.
10) From the product of step 8: Sedoheptulose 1,7-bisphosphate <=> Sedoheptulose 7-phosphate. Reaction R01845. No gene is listed for this step.
11) Sedoheptulose 7-phosphate + D-Glyceraldehyde 3-phosphate <=> D-Ribose 5-phosphate + D-Xylulose 5-phosphate. Reaction R01641 (tkt, ABUW_2927, ABUW_2928), as in step 3 of reaction sequence 3.
12) D-Ribose 5-phosphate <=> D-Ribulose 5-phosphate. Reaction R01056 (rpiA), as in step 5 of reaction sequence 3.
13) From the product of step 11: D-Xylulose 5-phosphate <=> D-Ribulose 5-phosphate. Reaction R01529 (rpe), as in step 4 of reaction sequence 3.
14) D-Ribulose 5-phosphate <=> D-Ribulose 1,5-bisphosphate. Reaction R01523. No gene is listed for this step.

## Reaction sequence 8 (genes listed for only part of it)
1) Acetyl-CoA <=> Pyruvate. Reaction R01196 or R10866. No gene is listed for this step.
2) Pyruvate <=> Phosphoenolpyruvate. ATP + Pyruvate + H2O <=> AMP + Phosphoenolpyruvate + Orthophosphate (R00199, EC 2.7.9.2). Catalysed by pyruvate, water dikinase: ppsA (ABUW_1555).
3) Phosphoenolpyruvate <=> Oxaloacetate. Orthophosphate + Oxaloacetate <=> H2O + Phosphoenolpyruvate + CO2 (R00345, EC 4.1.1.31). Catalysed by phosphoenolpyruvate carboxylase: ppc (ABUW_0031).
4) Oxaloacetate <=> (S)-Malate. Reaction R00342 (mdh), as in step 8 of reaction sequence 2.
5) (S)-Malate <=> Fumarate. Reaction R01082 (fumA, fumC), as in step 7 of reaction sequence 2.
6) Fumarate <=> Succinate. Reaction R02164 (sdhA, sdhB, sdhC, sdhD), as in step 6 of reaction sequence 2.
7) Succinate <=> Succinyl-CoA. ATP + Succinate + CoA <=> ADP + Orthophosphate + Succinyl-CoA (R00405, EC 6.2.1.5). Catalysed by succinyl-CoA synthetase alpha subunit: sucD (ABUW_0876); succinyl-CoA synthetase beta subunit: sucC (ABUW_0875).
8) Succinyl-CoA <=> 2-Oxoglutarate. Reaction R01197. No gene is listed for this step.
9) 2-Oxoglutarate <=> Isocitrate. Isocitrate + NADP+ <=> 2-Oxoglutarate + CO2 + NADPH + H+ (R00267, EC 1.1.1.42). Catalysed by isocitrate dehydrogenase: idh (ABUW_1072), icd (ABUW_1074).
10) Isocitrate <=> cis-Aconitate. Isocitrate <=> cis-Aconitate + H2O (R01900, EC 4.2.1.3). Catalysed by aconitate hydratase 2 / 2-methylisocitrate dehydratase: acnB; aconitate hydratase A / 2-methylisocitrate dehydratase: acnA.
11) cis-Aconitate <=> Citrate. Citrate <=> cis-Aconitate + H2O (R01325, EC 4.2.1.3). Catalysed by aconitate hydratase 2 / 2-methylisocitrate dehydratase: acnB; aconitate hydratase A / 2-methylisocitrate dehydratase: acnA.
12) Citrate <=> (3S)-Citryl-CoA. Reaction R01322. No gene is listed for this step.
13) (3S)-Citryl-CoA <=> Oxaloacetate + Acetyl-CoA. Reaction R00354. No gene is listed for this step.

## Reaction sequence 9
1) Phenylacetic acid <=> Phenylacetyl-CoA. ATP + Phenylacetic acid + CoA <=> AMP + Diphosphate + Phenylacetyl-CoA (R02539, EC 6.2.1.30). Catalysed by phenylacetate-CoA ligase: paaF (ABUW_2526).
2) Phenylacetyl-CoA <=> 2-(1,2-Epoxy-1,2-dihydrophenyl)acetyl-CoA. Phenylacetyl-CoA + Oxygen + NADPH + H+ <=> 2-(1,2-Epoxy-1,2-dihydrophenyl)acetyl-CoA + H2O + NADP+ (R09838, EC 1.14.13.149). Catalysed by ring-1,2-phenylacetyl-CoA epoxidase subunit PaaA: paaG (ABUW_2535); ring-1,2-phenylacetyl-CoA epoxidase subunit PaaB: paaH (ABUW_2534); ring-1,2-phenylacetyl-CoA epoxidase subunit PaaC: paaI2 (ABUW_2533); ring-1,2-phenylacetyl-CoA epoxidase subunit PaaD: paaJ (ABUW_2532); ring-1,2-phenylacetyl-CoA epoxidase subunit PaaE: paaK (ABUW_2531).
3) 2-(1,2-Epoxy-1,2-dihydrophenyl)acetyl-CoA <=> 2-Oxepin-2(3H)-ylideneacetyl-CoA (R09837, EC 5.3.3.18). Catalysed by 2-(1,2-epoxy-1,2-dihydrophenyl)acetyl-CoA isomerase: paaB (ABUW_2529).
4) 2-Oxepin-2(3H)-ylideneacetyl-CoA <=> 3-Oxo-5,6-dehydrosuberyl-CoA semialdehyde. 2-Oxepin-2(3H)-ylideneacetyl-CoA + H2O <=> 3-Oxo-5,6-dehydrosuberyl-CoA semialdehyde (R09836, EC 3.3.2.12). Catalysed by oxepin-CoA hydrolase / 3-oxo-5,6-dehydrosuberyl-CoA semialdehyde dehydrogenase: paaN (ABUW_2536).
5) 3-Oxo-5,6-dehydrosuberyl-CoA semialdehyde <=> 3-Oxo-5,6-dehydrosuberyl-CoA. 3-Oxo-5,6-dehydrosuberyl-CoA semialdehyde + NADP+ + H2O <=> 3-Oxo-5,6-dehydrosuberyl-CoA + NADPH + H+ (R09820, EC 1.2.1.91). Catalysed by oxepin-CoA hydrolase / 3-oxo-5,6-dehydrosuberyl-CoA semialdehyde dehydrogenase: paaN.
6) 3-Oxo-5,6-dehydrosuberyl-CoA <=> 5-Carboxy-2-pentenoyl-CoA. 3-Oxo-5,6-dehydrosuberyl-CoA + CoA <=> 5-Carboxy-2-pentenoyl-CoA + Acetyl-CoA (R09839, EC 2.3.1.223). Catalysed by 2-(1,2-epoxy-1,2-dihydrophenyl)acetyl-CoA isomerase: paaB.
7) 5-Carboxy-2-pentenoyl-CoA <=> (3S)-3-Hydroxyadipyl-CoA. 5-Carboxy-2-pentenoyl-CoA + H2O <=> (3S)-3-Hydroxyadipyl-CoA (R06942, EC 4.2.1.17). Catalysed by enoyl-CoA hydratase: dcaE (ABUW_2468), caiD (ABUW_2530), ABUW_3779; 3-hydroxyacyl-CoA dehydrogenase / enoyl-CoA hydratase / 3-hydroxybutyryl-CoA epimerase: ABUW_0637; 3-hydroxyacyl-CoA dehydrogenase / enoyl-CoA hydratase / 3-hydroxybutyryl-CoA epimerase / enoyl-CoA isomerase: fadB (ABUW_3572).
8) (3S)-3-Hydroxyadipyl-CoA <=> 3-Oxoadipyl-CoA. (3S)-3-Hydroxyadipyl-CoA + NAD+ <=> 3-Oxoadipyl-CoA + NADH + H+ (R06941, EC 1.1.1.157, 1.1.1.35). Catalysed by 3-hydroxybutyryl-CoA dehydrogenase: dcaH (ABUW_2470), paaC (ABUW_2528); 3-hydroxyacyl-CoA dehydrogenase / enoyl-CoA hydratase / 3-hydroxybutyryl-CoA epimerase: ABUW_0637; 3-hydroxyacyl-CoA dehydrogenase / enoyl-CoA hydratase / 3-hydroxybutyryl-CoA epimerase / enoyl-CoA isomerase: fadB.
9) 3-Oxoadipyl-CoA <=> Succinyl-CoA. Succinyl-CoA + Acetyl-CoA <=> CoA + 3-Oxoadipyl-CoA (R00829, EC 2.3.1.16, 2.3.1.174). Catalysed by acetyl-CoA acyltransferase: fadA (ABUW_3573); 3-oxoadipyl-CoA thiolase: pcaF1 (ABUW_1833), pcaF2 (ABUW_1872), paaE (ABUW_2527).

## Reaction sequence 10 (genes listed for only part of it)
1) beta-D-Glucose 6-phosphate <=> D-Glucono-1,5-lactone 6-phosphate. Reaction R02736 or R10907. No gene is listed for this step.
2) D-Glucono-1,5-lactone 6-phosphate <=> 6-Phospho-D-gluconate. D-Glucono-1,5-lactone 6-phosphate + H2O <=> 6-Phospho-D-gluconate (R02035, EC 3.1.1.31). Catalysed by 6-phosphogluconolactonase: ABUW_1685.
3) 6-Phospho-D-gluconate <=> D-Ribulose 5-phosphate. Reaction R01528 or R10221. No gene is listed for this step.
4) D-Ribulose 5-phosphate <=> D-Xylulose 5-phosphate. Reaction R01529 (rpe), as in step 4 of reaction sequence 3.
5) From the product of step 3: D-Ribulose 5-phosphate <=> D-Ribose 5-phosphate. Reaction R01056 (rpiA), as in step 5 of reaction sequence 3.
6) D-Ribose 5-phosphate + D-Xylulose 5-phosphate <=> Sedoheptulose 7-phosphate + D-Glyceraldehyde 3-phosphate. Reaction R01641 (tkt, ABUW_2927, ABUW_2928), as in step 3 of reaction sequence 3.
7) Sedoheptulose 7-phosphate + D-Glyceraldehyde 3-phosphate <=> D-Erythrose 4-phosphate + D-Fructose 6-phosphate. Reaction R08575 (tal), as in step 2 of reaction sequence 3.
8) D-Erythrose 4-phosphate + D-Xylulose 5-phosphate <=> D-Fructose 6-phosphate + D-Glyceraldehyde 3-phosphate. Reaction R01067 (tkt, ABUW_2927, ABUW_2928), as in step 1 of reaction sequence 3.
9) D-Fructose 6-phosphate <=> alpha-D-Glucose 6-phosphate. alpha-D-Glucose 6-phosphate <=> D-Fructose 6-phosphate (R13199, EC 5.3.1.9). Catalysed by glucose-6-phosphate isomerase: pgi (ABUW_3817).
10) alpha-D-Glucose 6-phosphate <=> beta-D-Glucose 6-phosphate (R02739, EC 5.3.1.9). Catalysed by glucose-6-phosphate isomerase: pgi.

## Reaction sequence 11 (genes listed for only part of it)
1) L-Aspartate <=> 4-Phospho-L-aspartate. ATP + L-Aspartate <=> ADP + 4-Phospho-L-aspartate (R00480, EC 2.7.2.4). Catalysed by aspartate kinase: lysC (ABUW_2749).
2) 4-Phospho-L-aspartate <=> L-Aspartate 4-semialdehyde. L-Aspartate 4-semialdehyde + Orthophosphate + NADP+ <=> 4-Phospho-L-aspartate + NADPH + H+ (R02291, EC 1.2.1.11). Catalysed by aspartate-semialdehyde dehydrogenase: asd (ABUW_3451).
3) L-Aspartate 4-semialdehyde <=> L-2,4-Diaminobutanoate. L-Glutamate + L-Aspartate 4-semialdehyde <=> 2-Oxoglutarate + L-2,4-Diaminobutanoate (R06977, EC 2.6.1.76). Catalysed by diaminobutyrate-2-oxoglutarate transaminase: dat (ABUW_1109).
4) L-2,4-Diaminobutanoate <=> N(gamma)-Acetyldiaminobutyrate. Reaction R06978. No gene is listed for this step.
5) N(gamma)-Acetyldiaminobutyrate <=> Ectoine. Reaction R06979. No gene is listed for this step.

## Reaction sequence 12 (genes listed for only part of it)
1) beta-D-Glucose 6-phosphate <=> D-Glucono-1,5-lactone 6-phosphate. Reaction R02736. No gene is listed for this step.
2) D-Glucono-1,5-lactone 6-phosphate <=> 6-Phospho-D-gluconate. Reaction R02035 (ABUW_1685), as in step 2 of reaction sequence 10.
3) 6-Phospho-D-gluconate <=> 2-Dehydro-3-deoxy-6-phospho-D-gluconate. 6-Phospho-D-gluconate <=> 2-Dehydro-3-deoxy-6-phospho-D-gluconate + H2O (R02036, EC 4.2.1.12). Catalysed by phosphogluconate dehydratase: edd (ABUW_3394).
4) 2-Dehydro-3-deoxy-6-phospho-D-gluconate <=> D-Glyceraldehyde 3-phosphate + Pyruvate (R05605, EC 4.1.2.14). Catalysed by 2-dehydro-3-deoxyphosphogluconate aldolase / (4S)-4-hydroxy-2-oxoglutarate aldolase: eda (ABUW_3393).

## Reaction sequence 13 (genes listed for only part of it)
1) Sulfate <=> Adenylyl sulfate. ATP + Sulfate <=> Diphosphate + Adenylyl sulfate (R00529, EC 2.7.7.4). Catalysed by sulfate adenylyltransferase subunit 1: cysN (ABUW_2895); sulfate adenylyltransferase subunit 2: cysD (ABUW_2896).
2) Adenylyl sulfate <=> 3'-Phosphoadenylyl sulfate. Reaction R00509. No gene is listed for this step.
3) 3'-Phosphoadenylyl sulfate <=> Sulfite. Thioredoxin + 3'-Phosphoadenylyl sulfate <=> Thioredoxin disulfide + Sulfite + Adenosine 3',5'-bisphosphate (R02021, EC 1.8.4.8). Catalysed by phosphoadenosine phosphosulfate reductase: cysH (ABUW_0722).
4) Sulfite <=> Hydrogen sulfide. Hydrogen sulfide + 3 NADP+ + 3 H2O <=> Sulfite + 3 NADPH + 3 H+ (R00858, EC 1.8.1.2). Catalysed by sulfite reductase (NADPH) flavoprotein alpha-component: ABUW_0698; sulfite reductase (NADPH) hemoprotein beta-component: cysI (ABUW_0643).

## Reaction sequence 14
1) Nitrate <=> Nitrite. Nitrite + Acceptor + H2O <=> Nitrate + Reduced acceptor (R00798, EC 1.7.99.-). Catalysed by assimilatory nitrate reductase catalytic subunit: nasA (ABUW_1706).
2) Nitrite <=> Ammonia. Ammonia + 3 NAD+ + 2 H2O <=> Nitrite + 3 NADH + 3 H+ (R00787, EC 1.7.1.15, 1.7.1.4). Catalysed by nitrite reductase (NADH) large subunit: nirB (ABUW_1704); nitrite reductase [NAD(P)H] large subunit: ABUW_1705. Alternatively: Ammonia + 3 NADP+ + 2 H2O <=> Nitrite + 3 NADPH + 3 H+ (R00789, EC 1.7.1.4). Catalysed by nitrite reductase [NAD(P)H] large subunit: ABUW_1705.

## Reaction sequence 15 (genes listed for only part of it)
1) S,S-Dimethyl-beta-propiothetin <=> 3-(Methylthio)propanoate. Reaction R10333. No gene is listed for this step.
2) 3-(Methylthio)propanoate <=> 3-(Methylthio)propanoyl-CoA. ATP + 3-(Methylthio)propanoate + CoA <=> AMP + Diphosphate + 3-(Methylthio)propanoyl-CoA (R10820, EC 6.2.1.44). Catalysed by 3-(methylthio)propionyl---CoA ligase: ABUW_3291.
3) 3-(Methylthio)propanoyl-CoA <=> 3-(Methylthio)acryloyl-CoA. 3-(Methylthio)propanoyl-CoA + Acceptor <=> 3-(Methylthio)acryloyl-CoA + Reduced acceptor (R11130, EC 1.3.99.41). Catalysed by 3-(methylsulfanyl)propanoyl-CoA dehydrogenase: ABUW_0374, acdA (ABUW_0605), acdB1 (ABUW_0606).
4) 3-(Methylthio)acryloyl-CoA <=> Methanethiol + Acetaldehyde. Reaction R10936. No gene is listed for this step.

## Further reactions
Acetyl-CoA <=> Malonyl-CoA. ATP + Acetyl-CoA + HCO3- <=> ADP + Orthophosphate + Malonyl-CoA (R00742, EC 6.4.1.2). Catalysed by acetyl-CoA carboxylase, biotin carboxylase subunit: accC (ABUW_1696); acetyl-CoA carboxylase carboxyl transferase subunit alpha: accA (ABUW_3274); acetyl-CoA carboxylase carboxyl transferase subunit beta: accD (ABUW_0623); acetyl-CoA carboxylase biotin carboxyl carrier protein: accB (ABUW_1697); acetyl-CoA/propionyl-CoA/long-chain acyl-CoA carboxylase, biotin carboxylase, biotin carboxyl carrier protein: bccA (ABUW_2603).
3-Hydroxypropionyl-CoA <=> Propenoyl-CoA. 3-Hydroxypropionyl-CoA <=> Propenoyl-CoA + H2O (R03045, EC 4.2.1.17). Catalysed by enoyl-CoA hydratase: dcaE, caiD, ABUW_3779; 3-hydroxyacyl-CoA dehydrogenase / enoyl-CoA hydratase / 3-hydroxybutyryl-CoA epimerase: ABUW_0637; 3-hydroxyacyl-CoA dehydrogenase / enoyl-CoA hydratase / 3-hydroxybutyryl-CoA epimerase / enoyl-CoA isomerase: fadB.
Propanoyl-CoA <=> (S)-Methylmalonyl-CoA. ATP + Propanoyl-CoA + HCO3- <=> ADP + Orthophosphate + (S)-Methylmalonyl-CoA (R01859, EC 6.4.1.3). Catalysed by acetyl-CoA/propionyl-CoA/long-chain acyl-CoA carboxylase, biotin carboxylase, biotin carboxyl carrier protein: bccA.
Crotonoyl-CoA <=> (S)-3-Hydroxybutanoyl-CoA. (S)-3-Hydroxybutanoyl-CoA <=> Crotonoyl-CoA + H2O (R03026, EC 4.2.1.17). Catalysed by enoyl-CoA hydratase: dcaE, caiD, ABUW_3779; 3-hydroxyacyl-CoA dehydrogenase / enoyl-CoA hydratase / 3-hydroxybutyryl-CoA epimerase: ABUW_0637; 3-hydroxyacyl-CoA dehydrogenase / enoyl-CoA hydratase / 3-hydroxybutyryl-CoA epimerase / enoyl-CoA isomerase: fadB.
(S)-3-Hydroxybutanoyl-CoA <=> Acetoacetyl-CoA. (S)-3-Hydroxybutanoyl-CoA + NAD+ <=> Acetoacetyl-CoA + NADH + H+ (R01975, EC 1.1.1.35). Catalysed by 3-hydroxyacyl-CoA dehydrogenase / enoyl-CoA hydratase / 3-hydroxybutyryl-CoA epimerase: ABUW_0637; 3-hydroxyacyl-CoA dehydrogenase / enoyl-CoA hydratase / 3-hydroxybutyryl-CoA epimerase / enoyl-CoA isomerase: fadB.
Acetoacetyl-CoA <=> Acetyl-CoA. 2 Acetyl-CoA <=> CoA + Acetoacetyl-CoA (R00238, EC 2.3.1.16, 2.3.1.9). Catalysed by acetyl-CoA C-acetyltransferase: ABUW_0638, ABUW_0647, ABUW_1674, ABUW_2099; acetyl-CoA acyltransferase: fadA.
Oxaloacetate + Acetyl-CoA <=> Citrate. Citrate + CoA <=> Acetyl-CoA + H2O + Oxaloacetate (R00351, EC 2.3.3.1, 2.3.3.5). Catalysed by citrate synthase: gltA (ABUW_0867); 2-methylcitrate synthase: prpC.
Isocitrate <=> Oxalosuccinate. Isocitrate + NADP+ <=> Oxalosuccinate + NADPH + H+ (R01899, EC 1.1.1.42). Catalysed by isocitrate dehydrogenase: idh, icd.
Oxalosuccinate <=> 2-Oxoglutarate. Oxalosuccinate <=> 2-Oxoglutarate + CO2 (R00268, EC 1.1.1.42). Catalysed by isocitrate dehydrogenase: idh, icd.
2-Oxoglutarate <=> L-Glutamate. L-Glutamate + NADP+ + H2O <=> 2-Oxoglutarate + Ammonia + NADPH + H+ (R00248, EC 1.4.1.13, 1.4.1.3, 1.4.1.4). Catalysed by glutamate dehydrogenase (NAD(P)+): gdh (ABUW_0350); glutamate dehydrogenase (NADP+): gdhA (ABUW_2869); glutamate synthase (NADPH) large chain: gltB (ABUW_0298); glutamate synthase (NADPH) small chain: gltD (ABUW_0299).
5-Oxopentanoate <=> Glutarate. 5-Oxopentanoate + NAD+ + H2O <=> Glutarate + NADH + H+ (R02401, EC 1.2.1.20). Catalysed by succinate-semialdehyde dehydrogenase / glutarate-semialdehyde dehydrogenase: gabD1 (ABUW_0204), gabD2 (ABUW_2492), gabD3 (ABUW_3073).
Glutarate <=> Glutaryl-CoA. Glutarate + Succinyl-CoA <=> Glutaryl-CoA + Succinate (R13035, EC 2.8.3.-). Catalysed by glutaryl-CoA transferase: caiB1 (ABUW_2477), caiB2 (ABUW_3212).
Glutaryl-CoA <=> Crotonoyl-CoA. Glutaryl-CoA + Electron-transferring flavoprotein <=> Crotonoyl-CoA + Reduced electron-transferring flavoprotein + CO2 (R02488, EC 1.3.8.6). Catalysed by glutaryl-CoA dehydrogenase: gcdH (ABUW_3214).
L-Lysine <=> D-Lysine (R00460, EC 5.1.1.10). Catalysed by amino-acid racemase: ABUW_1519.
Glycine <=> L-Serine. 5,10-Methylenetetrahydrofolate + Glycine + H2O <=> Tetrahydrofolate + L-Serine (R00945, EC 2.1.2.1). Catalysed by glycine hydroxymethyltransferase: glyA (ABUW_1333).
Hydroxypyruvate <=> D-Glycerate. D-Glycerate + NAD+ <=> Hydroxypyruvate + NADH + H+ (R01388, EC 1.1.1.81). Catalysed by glyoxylate/hydroxypyruvate/2-ketogluconate reductase: tkrA (ABUW_1449).
D-Glycerate <=> 2-Phospho-D-glycerate. D-Glycerate + ATP <=> 2-Phospho-D-glycerate + ADP (R08572, EC 2.7.1.165). Catalysed by glycerate 2-kinase: ABUW_0943.
2-Phospho-D-glycerate <=> Phosphoenolpyruvate. 2-Phospho-D-glycerate <=> Phosphoenolpyruvate + H2O (R00658, EC 4.2.1.11). Catalysed by enolase 1/2/3: eno (ABUW_1827).
trans-Cinnamate <=> cis-3-(3-Carboxyethenyl)-3,5-cyclohexadiene-1,2-diol. trans-Cinnamate + Oxygen + NADH + H+ <=> cis-3-(3-Carboxyethenyl)-3,5-cyclohexadiene-1,2-diol + NAD+ (R06783, EC 1.14.12.19). Catalysed by 3-phenylpropionate/trans-cinnamate dioxygenase ferredoxin reductase component: ABUW_2948.
Acetate <=> Acetyl-CoA. ATP + Acetate + CoA <=> AMP + Diphosphate + Acetyl-CoA (R00235, EC 6.2.1.1). Catalysed by acetyl-CoA synthetase: acsA (ABUW_0175), ABUW_1574, ABUW_3781.
10-Formyltetrahydrofolate <=> 5,10-Methenyltetrahydrofolate. 5,10-Methenyltetrahydrofolate + H2O <=> 10-Formyltetrahydrofolate + H+ (R01655, EC 3.5.4.9). Catalysed by methylenetetrahydrofolate dehydrogenase (NADP+) / methenyltetrahydrofolate cyclohydrolase: folD (ABUW_0907).
5,10-Methenyltetrahydrofolate <=> 5,10-Methylenetetrahydrofolate. 5,10-Methylenetetrahydrofolate + NADP+ <=> 5,10-Methenyltetrahydrofolate + NADPH (R01220, EC 1.5.1.5). Catalysed by methylenetetrahydrofolate dehydrogenase (NADP+) / methenyltetrahydrofolate cyclohydrolase: folD.
5,10-Methylenetetrahydrofolate <=> 5-Methyltetrahydrofolate. 5-Methyltetrahydrofolate + NAD+ <=> 5,10-Methylenetetrahydrofolate + NADH + H+ (R07168, EC 1.5.1.54). Catalysed by methylenetetrahydrofolate reductase (NADH): metF (ABUW_1223), ABUW_1945.
(2R)-3-Sulfolactate <=> 3-Sulfopyruvate. (2R)-3-Sulfolactate + NAD+ <=> 3-Sulfopyruvate + NADH + H+ (R07136, EC 1.1.1.37). Catalysed by malate dehydrogenase: mdh.
5-Carboxymethyl-2-hydroxymuconate <=> 5-Carboxy-2-oxohept-3-enedioate (R04379, EC 5.3.3.10). Catalysed by 5-carboxymethyl-2-hydroxymuconate isomerase: hpcD (ABUW_1626).
3-Oxopropanoate <=> Acetyl-CoA. 3-Oxopropanoate + CoA + NAD+ <=> Acetyl-CoA + CO2 + NADH + H+ (R00705, EC 1.2.1.18, 1.2.1.27). Catalysed by malonate-semialdehyde dehydrogenase (acetylating) / methylmalonate-semialdehyde dehydrogenase: mmsA2 (ABUW_1464), mmsA1 (ABUW_3783).
3-Oxopropanoate <=> Acetyl-CoA. 3-Oxopropanoate + CoA + NADP+ <=> Acetyl-CoA + CO2 + NADPH + H+ (R00706, EC 1.2.1.18). Catalysed by malonate-semialdehyde dehydrogenase (acetylating) / methylmalonate-semialdehyde dehydrogenase: mmsA2, mmsA1.
(S)-Malate <=> Pyruvate + CO2. (S)-Malate + NADP+ <=> Pyruvate + CO2 + NADPH + H+ (R00216, EC 1.1.1.40). Catalysed by malate dehydrogenase (oxaloacetate-decarboxylating)(NADP+): ABUW_1220.
Acetaldehyde <=> Acetate. Acetaldehyde + NADP+ + H2O <=> Acetate + NADPH + H+ (R00711, EC 1.2.1.-). Catalysed by aldehyde dehydrogenase: ald1 (ABUW_1621).
Glycolate <=> Glyoxylate. Glycolate + NADP+ <=> Glyoxylate + NADPH + H+ (R00465, EC 1.1.1.79). Catalysed by glyoxylate/hydroxypyruvate/2-ketogluconate reductase: tkrA.
Succinate <=> Succinyl-CoA. Succinyl-CoA + Acetate <=> Acetyl-CoA + Succinate (R10343, EC 2.8.3.18). Catalysed by succinyl-CoA:acetate CoA-transferase: ABUW_0255.
Fumarate + Acetoacetate <=> 4-Fumarylacetoacetate. Acetoacetate + Fumarate <=> 4-Fumarylacetoacetate + H2O (R01364, EC 3.7.1.2). Catalysed by fumarylacetoacetase: fahA (ABUW_0070).
(S)-Malate <=> Glyoxylate. (S)-Malate + CoA <=> Acetyl-CoA + H2O + Glyoxylate (R00472, EC 2.3.3.9). Catalysed by malate synthase: glcB (ABUW_2234).
Phosphonoacetaldehyde <=> Acetaldehyde. Phosphonoacetaldehyde + H2O <=> Acetaldehyde + Orthophosphate (R00747, EC 3.11.1.1). Catalysed by phosphonoacetaldehyde hydrolase: phnX (ABUW_2480).
Pyruvate <=> Acetyl-CoA. Pyruvate + CoA + NAD+ <=> Acetyl-CoA + CO2 + NADH + H+ (R00209, EC 1.2.1.104). Catalysed by pyruvate dehydrogenase E1 component: aceE (ABUW_0155); dihydrolipoyl dehydrogenase: ABUW_0513, lpdA1 (ABUW_0874), lpdA2 (ABUW_2128); pyruvate dehydrogenase E2 component (dihydrolipoyllysine-residue acetyltransferase): aceF (ABUW_0156), acoC (ABUW_2129).
Succinate semialdehyde <=> Succinate. Succinate semialdehyde + NAD+ + H2O <=> Succinate + NADH + H+ (R00713, EC 1.2.1.16). Catalysed by succinate-semialdehyde dehydrogenase / glutarate-semialdehyde dehydrogenase: gabD1, gabD2, gabD3.
Succinate semialdehyde <=> Succinate. Succinate semialdehyde + NADP+ + H2O <=> Succinate + NADPH + H+ (R00714, EC 1.2.1.16, 1.2.1.79). Catalysed by succinate-semialdehyde dehydrogenase / glutarate-semialdehyde dehydrogenase: gabD1, gabD2, gabD3.
(S)-3-Hydroxybutanoyl-CoA <=> Acetoacetyl-CoA. (S)-3-Hydroxybutanoyl-CoA + NADP+ <=> Acetoacetyl-CoA + NADPH + H+ (R01976, EC 1.1.1.157). Catalysed by 3-hydroxybutyryl-CoA dehydrogenase: dcaH, paaC.
4-Methylcatechol <=> 3-Methyl-cis,cis-hexadienedioate. 4-Methylcatechol + Oxygen <=> 3-Methyl-cis,cis-hexadienedioate (R05299, EC 1.13.11.1). Catalysed by catechol 1,2-dioxygenase: catA.
3-Methyl-cis,cis-hexadienedioate <=> 3-Methylmuconolactone (R09229, EC 5.5.1.1). Catalysed by muconate cycloisomerase: catB.
Oxaloacetate <=> Phosphoenolpyruvate. GTP + Oxaloacetate <=> GDP + Phosphoenolpyruvate + CO2 (R00431, EC 4.1.1.32). Catalysed by phosphoenolpyruvate carboxykinase (GTP): pckG (ABUW_0913).
Oxaloacetate <=> Phosphoenolpyruvate. ITP + Oxaloacetate <=> IDP + Phosphoenolpyruvate + CO2 (R00726, EC 4.1.1.32). Catalysed by phosphoenolpyruvate carboxykinase (GTP): pckG.
Adipyl-CoA <=> 5-Carboxy-2-pentenoyl-CoA. Adipyl-CoA + FAD <=> 5-Carboxy-2-pentenoyl-CoA + FADH2 (R06943, EC 1.3.99.-). Catalysed by acyl-CoA dehydrogenase: dcaA2 (ABUW_2467), dcaA1 (ABUW_2478).
L-Glutamate <=> L-Glutamine. 2 L-Glutamate + NADP+ <=> L-Glutamine + 2-Oxoglutarate + NADPH + H+ (R00114, EC 1.4.1.13). Catalysed by glutamate synthase (NADPH) large chain: gltB; glutamate synthase (NADPH) small chain: gltD.
L-Glutamate <=> 2-Oxoglutarate. L-Glutamate + NAD+ + H2O <=> 2-Oxoglutarate + Ammonia + NADH + H+ (R00243, EC 1.4.1.3). Catalysed by glutamate dehydrogenase (NAD(P)+): gdh.
2-Oxoglutarate <=> Succinyl-CoA. 2-Oxoglutarate + CoA + NAD+ <=> Succinyl-CoA + CO2 + NADH + H+ (R08549, EC 1.2.1.105). Catalysed by 2-oxoglutarate dehydrogenase E1 component: sucA (ABUW_0872); dihydrolipoyl dehydrogenase: ABUW_0513, lpdA1, lpdA2; 2-oxoglutarate dehydrogenase E2 component (dihydrolipoamide succinyltransferase): sucB (ABUW_0873).
4-Aminobutanoate <=> Succinate semialdehyde. 4-Aminobutanoate + 2-Oxoglutarate <=> Succinate semialdehyde + L-Glutamate (R01648, EC 2.6.1.19). Catalysed by 4-aminobutyrate aminotransferase: gabT (ABUW_0203).
L-Glutamate <=> L-Glutamyl-tRNA(Glu). tRNA(Glu) + L-Glutamate + ATP <=> L-Glutamyl-tRNA(Glu) + Diphosphate + AMP (R05578, EC 6.1.1.17). Catalysed by glutamyl-tRNA synthetase: gltX (ABUW_0278).
L-Glutamyl-tRNA(Glu) <=> (S)-4-Amino-5-oxopentanoate. L-Glutamyl-tRNA(Glu) + NADPH + H+ <=> (S)-4-Amino-5-oxopentanoate + tRNA(Glu) + NADP+ (R04109, EC 1.2.1.70). Catalysed by glutamyl-tRNA reductase: hemA (ABUW_3089).
(S)-4-Amino-5-oxopentanoate <=> 5-Aminolevulinate. 5-Aminolevulinate <=> (S)-4-Amino-5-oxopentanoate (R02272, EC 5.4.3.8). Catalysed by glutamate-1-semialdehyde 2,1-aminomutase: hemL (ABUW_1098).
5-Aminolevulinate <=> Porphobilinogen. 2 5-Aminolevulinate <=> Porphobilinogen + 2 H2O (R00036, EC 4.2.1.24). Catalysed by porphobilinogen synthase: hemB (ABUW_3022).
Porphobilinogen <=> Hydroxymethylbilane. 4 Porphobilinogen + H2O <=> Hydroxymethylbilane + 4 Ammonia (R00084, EC 2.5.1.61). Catalysed by hydroxymethylbilane synthase: hemC (ABUW_3614).

This pathway is Microbial metabolism in diverse environments - Acinetobacter baumannii AB5075-UW.
KEGG pathway aban01120
Class: Pathway map
